Mevalonate Branch of Isoprenoid Biosynthesis in Francisella tularensis subsp. novicida U112
Subsystem of Francisella_tularensis_subsp._novicida_U112_SEED_model (yw595/SEED), a genome-scale metabolic model of Francisella tularensis subsp. novicida U112. It holds 9 reactions and 7 genes.

1. 1-Deoxy-D-xylulose-5-phosphate pyruvate-lyase (carboxylating) (rxn03909), EC 2.2.1.7
   Pyruvate + H+ + Glyceraldehyde3-phosphate -> CO2 + 1-deoxy-D-xylulose5-phosphate  (cytosol)
   Genes: peg.885

2. 1-Deoxy-D-xylulose-5-phosphate isomeroreductase (rxn03958), EC 1.1.1.267
   NADP + 2-C-methyl-D-erythritol4-phosphate <-> NADPH + H+ + 1-deoxy-D-xylulose5-phosphate  (cytosol)
   Genes: peg.1454

3. isopentenyl-diphosphate:NAD(P)+ oxidoreductase (rxn04113), EC 1.17.1.2
   NADPH + H+ + 1-Hydroxy-2-methyl-2-butenyl 4-diphosphate -> H2O + NADP + Isopentenyldiphosphate  (cytosol)
   Genes: peg.348

4. di-trans,poly-cis-Decaprenyl-diphosphate:isopentenyl-diphosphate (rxn04308), EC 2.5.1.31
   7 Isopentenyldiphosphate + trans,trans,cis-Geranylgeranyl diphosphate -> 7 PPi + Bactoprenyl diphosphate  (cytosol)
   Genes: peg.234

5. Farnesyl diphosphate:Isopentenyl diphosphate farnesyl transferase (rxn03843), EC 2.5.1.-
   Isopentenyldiphosphate + Farnesyldiphosphate -> PPi + trans,trans,cis-Geranylgeranyl diphosphate  (cytosol)
   Genes: peg.234

6. dimethyallyl diphosphate:NADP+ oxidoreductase (rxn04996), EC 1.17.1.2
   NADPH + H+ + 1-Hydroxy-2-methyl-2-butenyl 4-diphosphate -> H2O + NADP + DMAPP  (cytosol)
   Genes: peg.348

7. CTP: 2-C-Methyl-D-erythritol 4-phosphate cytidylyltransferase (rxn03907), EC 2.7.7.60
   CTP + 2-C-methyl-D-erythritol4-phosphate <-> PPi + 4--cytidine5-diphospho-2-C-methyl-D-erythritol  (cytosol)
   Genes: peg.614

8. ATP: 4-(Cytidine 5'-diphospho)-2-C-methyl-D-erythritol (rxn03908), EC 2.7.1.148
   ATP + 4--cytidine5-diphospho-2-C-methyl-D-erythritol <-> ADP + 2-phospho-4--cytidine5-diphospho-2-C-methyl-D-erythritol  (cytosol)
   Genes: peg.145

9. 2-Phospho-4-(cytidine 5'-diphospho)-2-C-methyl-D-erythritol (rxn03910), EC 4.6.1.12
   2-phospho-4--cytidine5-diphospho-2-C-methyl-D-erythritol <-> CMP + 2-C-methyl-D-erythritol2-4-cyclodiphosphate  (cytosol)
   Genes: peg.1099